A KEGG organism pathway
Organism: Chlamydia muridarum Nigg 2 MCR (Prokaryotes > Bacteria > Chlamydiota > Chlamydia)
Derived from the reference map by orthology, which does not show that the pathway is active here.

[Reactions]
  D-Mannose 6-phosphate <=> D-Mannose 1-phosphate (R01818, EC 5.4.2.8). Catalysed by phosphomannomutase: BB17_03040.
  D-Fructose 6-phosphate => D-Fructose 1,6-bisphosphate. ATP + D-Fructose 6-phosphate <=> ADP + D-Fructose 1,6-bisphosphate (R00756, EC 2.7.1.11). Catalysed by 6-phosphofructokinase 1: BB17_02545.
  D-Fructose 6-phosphate <=> D-Fructose 1,6-bisphosphate. Diphosphate + D-Fructose 6-phosphate <=> Orthophosphate + D-Fructose 1,6-bisphosphate (R00764, EC 2.7.1.90). Catalysed by diphosphate-dependent phosphofructokinase: BB17_02555.
  D-Fructose 1,6-bisphosphate <=> D-Glyceraldehyde 3-phosphate. D-Fructose 1,6-bisphosphate <=> Glycerone phosphate + D-Glyceraldehyde 3-phosphate (R01068, EC 4.1.2.13). Catalysed by fructose-bisphosphate aldolase, class I: BB17_02615.
  D-Glyceraldehyde 3-phosphate <=> Glycerone phosphate (R01015, EC 5.3.1.1). Catalysed by triosephosphate isomerase (TIM): BB17_03235.
  D-Fructose 1-phosphate <=> Glycerone phosphate + D-Glyceraldehyde (R02568, EC 4.1.2.13). Catalysed by fructose-bisphosphate aldolase, class I: BB17_02615.

This pathway is Fructose and mannose metabolism - Chlamydia muridarum Nigg 2 MCR.
KEGG pathway cmn00051
Class: Metabolism > Carbohydrate metabolism
